De Novo Triacylglycerol Biosynthesis TG(22:2(13Z,16Z)/18:1(11Z)/20:4(8Z,11Z,14Z,17Z)) (SMP0025061, PW025936)

Organism: Homo sapiens
Category: Metabolite Pathway / Metabolic

Description:
A triglyceride (TG, triacylglycerol, TAG, or triacylglyceride) is an ester derived from glycerol and three fatty acids. Triglycerides are the main constituents of body fat in humans and other animals, as well as vegetable fat. They are also present in the blood to enable the bidirectional transference of adipose fat and blood glucose from the liver, and are a major component of human skin oils. (Wikipedia) De novo biosynthesis of triglycerides is also known as the phosphatidic acid pathway, and it is mainly associated with the liver and adipose tissue. All membrane-localized enzymes are coloured dark green in the image. First, dihydroxyacetone phosphate (or glycerone phosphate) from glycolysis is used by the cytosolic enzyme glycerol-3-phosphate dehydrogenase [NAD(+)] to synthesize sn-glycerol 3-phosphate. Second, the mitochondrial outer membrane enzyme glycerol-3-phosphate acyltransferase esterifies an acyl-group to the sn-1 position of sn-glycerol 3-phosphate to form 1-acyl-sn-glycerol 3-phosphate (lysophosphatidic acid or LPA). The next three steps are localized to the endoplasmic reticulum membrane. The enzyme 1-acyl-sn-glycerol-3-phosphate acyltransferase converts LPA into phosphatidic acid (1,2-diacyl-sn-glycerol 3-phosphate) by esterifying an acyl-group to the sn-2 position of the glycerol backbone. Next, magnesium-dependent phosphatidate phosphatase catalyzes the conversion of phosphatidic acid into diacylglycerol. Last, the enzyme diacylglycerol O-acyltransferase synthesizes triacylglycerol from diacylglycerol and a fatty acyl-CoA.

Steps:
1. NADH + Dihydroxyacetone phosphate + Hydrogen Ion => NAD + Glycerol 3-phosphate; enzyme: Glycerol-3-phosphate dehydrogenase [NAD(+)], cytoplasmic (GPD1)
2. Docosadienoyl-CoA + Glycerol 3-phosphate => Coenzyme A + LPA(22:2(13Z,16Z)/0:0); enzyme: Glycerol-3-phosphate acyltransferase 1, mitochondrial (GPAM)
3. LPA(22:2(13Z,16Z)/0:0) + cis-Vaccenoyl-CoA => Coenzyme A + PA(22:2(13Z,16Z)/18:1(11Z)); enzyme: 1-acyl-sn-glycerol-3-phosphate acyltransferase alpha (AGPAT1)
4. Water + PA(22:2(13Z,16Z)/18:1(11Z)) => DG(22:2(13Z,16Z)/18:1(11Z)/0:0) + Phosphate; enzyme: Phosphatidate phosphatase LPIN1 (LPIN1)
5. DG(22:2(13Z,16Z)/18:1(11Z)/0:0) + Eicosatetraenoyl-CoA => Coenzyme A + TG(22:2(13Z,16Z)/18:1(11Z)/20:4(8Z,11Z,14Z,17Z)); enzyme: Diacylglycerol O-acyltransferase 1 (DGAT1)

Linked pathways:
Glycolysis via Dihydroxyacetone phosphate

Proteins:
Glycerol-3-phosphate acyltransferase 1, mitochondrial (GPAM, Q9HCL2); Glycerol-3-phosphate dehydrogenase [NAD(+)], cytoplasmic (GPD1, P21695); 1-acyl-sn-glycerol-3-phosphate acyltransferase alpha (AGPAT1, Q99943); Diacylglycerol O-acyltransferase 1 (DGAT1, O75907); Phosphatidate phosphatase LPIN1 (LPIN1, Q14693)

Metabolites:
Coenzyme A; DG(22:2(13Z,16Z)/18:1(11Z)/0:0); Dihydroxyacetone phosphate; Docosadienoyl-CoA; Eicosatetraenoyl-CoA; Glycerol 3-phosphate; Hydrogen Ion; LPA(22:2(13Z,16Z)/0:0); NAD; NADH; PA(22:2(13Z,16Z)/18:1(11Z)); Phosphate; TG(22:2(13Z,16Z)/18:1(11Z)/20:4(8Z,11Z,14Z,17Z)); Water; cis-Vaccenoyl-CoA

References:
PMID 18238778, PMID 21873652, PMID 16214399, PMID 8944226, PMID 24549054, PMID 7772607, PMID 14702039, PMID 17974005